One subsystem of EMBL GEMs Kocuria palustris MU14 1, a genome-scale metabolic model of Kocuria palustris MU14 1: 4 reactions and 2 genes.
The model file names no subsystems; reactions are grouped by the subsystem or pathway that their identifiers have in BiGG, VMH, KEGG or MetaCyc, so a group may be only a fragment of its pathway.

1. Benzoylsuccinyl-CoA thiolase
   CoA + 4 H+ + O-Succinylbenzoyl-CoA ⇌ Succinyl-CoA + Benzoyl-CoA  (cytosol)

2. Succinyl:benzoate CoA transferase
   4 H+ + Succinyl-CoA + Benzoate ⇌ Succinate + Benzoyl-CoA  (cytosol)
   Genes: WP_053447481.1

3. Succinyl:4-hydroxybenzoate CoA transferase
   4-Hydroxybenzoate + Succinyl-CoA ⇌ Succinate + 4 hydroxybenoyl CoA  (cytosol)
   Genes: WP_053447481.1

4. Benzaldehyde dehydrogenase, EC 1.2.1.29
   H2O + NAD+ + Benzaldehyde → 2 H+ + NADH + Benzoate  (cytosol)
   Genes: WP_053446690.1

Genes: WP_053446690.1, WP_053447481.1

Subsystem: Aromatic Compound degradation